De Novo Triacylglycerol Biosynthesis TG(20:1(11Z)/22:1(13Z)/22:5(7Z,10Z,13Z,16Z,19Z)) (SMP0091713, PW092734)

Organism: Rattus norvegicus
Category: Metabolic

Description:
A triglyceride (TG, triacylglycerol, TAG, or triacylglyceride) is an ester derived from glycerol and three fatty acids. Triglycerides are the main constituents of body fat in humans and other animals, as well as vegetable fat. They are also present in the blood to enable the bidirectional transference of adipose fat and blood glucose from the liver, and are a major component of human skin oils (Wikipedia). De novo biosynthesis of triglycerides is also known as the phosphatidic acid pathway, and it is mainly associated with the liver and adipose tissue. All membrane-localized enzymes are coloured dark green in the image. First, dihydroxyacetone phosphate (or glycerone phosphate) from glycolysis is used by the cytosolic enzyme glycerol-3-phosphate dehydrogenase [NAD(+)] to synthesize sn-glycerol 3-phosphate. Second, the mitochondrial outer membrane enzyme glycerol-3-phosphate acyltransferase esterifies an acyl-group to the sn-1 position of sn-glycerol 3-phosphate to form 1-acyl-sn-glycerol 3-phosphate (lysophosphatidic acid or LPA). The next three steps are localized to the endoplasmic reticulum membrane. The enzyme 1-acyl-sn-glycerol-3-phosphate acyltransferase converts LPA into phosphatidic acid (1,2-diacyl-sn-glycerol 3-phosphate) by esterifying an acyl-group to the sn-2 position of the glycerol backbone. Next, magnesium-dependent phosphatidate phosphatase catalyzes the conversion of phosphatidic acid into diacylglycerol. Last, the enzyme diacylglycerol O-acyltransferase synthesizes triacylglycerol from diacylglycerol and a fatty acyl-CoA.

Reactions and transport:
1. NADH + Dihydroxyacetone phosphate + Hydrogen Ion => NAD + Glycerol 3-phosphate; enzyme: Glycerol-3-phosphate dehydrogenase [NAD(+)], cytoplasmic (Gpd1l)
2. Gondoyl-CoA + Glycerol 3-phosphate => Coenzyme A + LPA(20:1(11Z)/0:0); enzyme: Glycerol-3-phosphate acyltransferase 2, mitochondrial (Gpat2)
3. Transport: LPA(20:1(11Z)/0:0) [Mitochondrial Outer Membrane] => LPA(20:1(11Z)/0:0) [Endoplasmic Reticulum Membrane]
4. LPA(20:1(11Z)/0:0) + Erucoyl-CoA => Coenzyme A + PA(20:1(11Z)/22:1(13Z)); enzyme: 1-acylglycerol-3-phosphate O-acyltransferase 1
5. Water + PA(20:1(11Z)/22:1(13Z)) => DG(20:1(11Z)/22:1(13Z)/0:0) + Phosphate; enzyme: Lipin 2
6. Clupanodonoyl-CoA + DG(20:1(11Z)/22:1(13Z)/0:0) => Coenzyme A + TG(20:1(11Z)/22:1(13Z)/22:5(7Z,10Z,13Z,16Z,19Z)); enzyme: Diacylglycerol O-acyltransferase (Dgat1)

Linked pathways:
Glycolysis via Dihydroxyacetone phosphate

Proteins:
Glycerol-3-phosphate dehydrogenase [NAD(+)] (Gpd1l, D3ZAP9); Glycerol-3-phosphate acyltransferase 2, mitochondrial (Gpat2, D3ZI76); 1-acylglycerol-3-phosphate O-acyltransferase 1; Lipin 2; Diacylglycerol O-acyltransferase 1 (Dgat1, Q9ERM3)

Metabolites:
Clupanodonoyl-CoA; Coenzyme A; DG(20:1(11Z)/22:1(13Z)/0:0); Dihydroxyacetone phosphate; Erucoyl-CoA; Glycerol 3-phosphate; Gondoyl-CoA; Hydrogen Ion; LPA(20:1(11Z)/0:0); NAD; NADH; PA(20:1(11Z)/22:1(13Z)); Phosphate; TG(20:1(11Z)/22:1(13Z)/22:5(7Z,10Z,13Z,16Z,19Z)); Water